. (ModelSEED/MicrobiomeNotebooks), a genome-scale metabolic model of an organism or community that the file does not name: subsystems with one or two reactions
The model file names no subsystems; reactions are grouped by the subsystem or pathway that their identifiers have in BiGG, VMH, KEGG or MetaCyc, so a group may be only a fragment of its pathway.

1. (S)-3-Hydroxybutanoyl-CoA:NADP+ oxidoreductase, EC 1.1.1.157
   NADPH + H+ + Acetoacetyl-CoA → NADP + (S)-3-Hydroxybutyryl-CoA  (cytosol)
   Genes: LGPOLK_00885 or LGPOLK_02705
2. 4-Carboxymuconolactone carboxy-lyase, EC 4.1.1.44
   H+ + 4-Carboxymuconolactone → CO2 + 3-oxoadipate-enol-lactone  (cytosol)
   Genes: LGPOLK_05750 or LGPOLK_05755 or LGPOLK_05765 or LGPOLK_05795
Subsystem: Benzoate degradation

1. D-arabinose-5-phosphate aldose-ketose-isomerase, EC 5.3.1.13
   D-Arabinose5-phosphate ⇌ D-Ribulose5-phosphate  (cytosol)
   Genes: LGPOLK_00265
Subsystem: superpathway of (Kdo)2-lipid A biosynthesis

1. diphosphate phosphohydrolase, EC 3.6.1.1
   H2O + PPi → 2 Phosphate + H+  (cytosol)
   Genes: LGPOLK_04600 or LGPOLK_08435
Subsystem: (aminomethyl)phosphonate degradation

1. heptosyltransferase I (LPS core synthesis), EC 2.4.-.-
   3 H+ + kdo2-lipid a + ADP-L-glycero-D-manno-heptose ⇌ ADP + heptosyl-kdo2-lipidA  (cytosol)
   Genes: LGPOLK_06060
2. heptosyltransferase II (LPS core synthesis), EC 2.-.-.-
   ADP-L-glycero-D-manno-heptose + heptosyl-kdo2-lipidA ⇌ ADP + heptosyl-heptosyl-kdo2-lipidA  (cytosol)
   Genes: LGPOLK_06055 or LGPOLK_06055
Subsystem: Lipid A-core biosynthesis (E. coli K-12)

1. galactarate hydro-lyase (5-dehydro-4-deoxy-D-glucarate-forming), EC 4.2.1.42
   D-Mucic acid → H2O + 5-Dehydro-4-deoxy-D-glucarate  (cytosol)
   Genes: LGPOLK_06400 or LGPOLK_08725 or LGPOLK_08730 or LGPOLK_11780
Subsystem: Ascorbate and aldarate metabolism

1. UDP-N-acetyl-D-mannosamine:N-acetyl-beta-D-glucosaminyldiphosphoundecaprenol beta-1,4-N-acetylmannosaminyltransferase, EC 2.4.1.187
   UDP-N-acetyl-D-mannosamine + Undecaprenyl diphospho N-acetyl-glucosamine ⇌ UDP + N-Acetyl-beta-D-mannosaminyl-1,4-N-acetyl-D- glucosaminyldiphosphoundecaprenol  (cytosol)
   Genes: LGPOLK_08215
Subsystem: poly(ribitol phosphate) wall teichoic acid biosynthesis I (B. subtilis)

1. (5-Glutamyl)-peptide:amino-acid 5-glutamyltransferase, EC 2.3.2.2
   L-Glutamate + L-3-Cyanoalanine ⇌ H2O + gamma-Glutamyl-beta-cyanoalanine  (cytosol)
   Genes: LGPOLK_10930 or LGPOLK_11645
Subsystem: Cyanoamino acid metabolism

1. (2-Aminoethyl)phosphonate:pyruvate aminotransferase, EC 2.6.1.37
   Pyruvate + Ciliatine ⇌ L-Alanine + Phosphonoacetaldehyde  (cytosol)
   Genes: LGPOLK_08525
2. 2-Phosphonoacetaldehyde phosphonohydrolase, EC 3.11.1.1
   H2O + Phosphonoacetaldehyde → Phosphate + H+ + Acetaldehyde  (cytosol)
   Genes: LGPOLK_07240 or LGPOLK_08520
Subsystem: Phosphonate and phosphinate metabolism

1. L-Aspartate-4-semialdehyde hydro-lyase (adding pyruvate and cyclizing), EC 4.2.1.52
   Pyruvate + L-Aspartate4-semialdehyde → 2 H2O + H+ + Dihydrodipicolinate  (cytosol)
   Genes: LGPOLK_01055 or LGPOLK_06395
Subsystem: L-lysine biosynthesis I

1. glycerol transport in/out via diffusion reversible
   Glycerol [cytosol] ⇌ Glycerol [extracellular]
   Genes: LGPOLK_12125
Subsystem: glycerol degradation I

1. 2,5-Dihydro-5-oxofuran-2-acetate lyase (decyclizing), EC 5.5.1.1
   Muconolactone ⇌ H+ + cis,cis-Muconate  (cytosol)
   Genes: LGPOLK_11800
Subsystem: catechol degradation to beta-ketoadipate

1. Sedoheptulose 1,7-bisphosphate D-glyceraldehyde-3-phosphate-lyase, EC 4.1.2.-, 4.1.2.13
   Sedoheptulose 1,7-bisphosphate ⇌ Glycerone-phosphate + D-Erythrose4-phosphate  (cytosol)
   Genes: LGPOLK_05140
2. D-Fructose 6-phosphate:D-glyceraldehyde-3-phosphate glycolaldehyde transferase, EC 2.2.1.1
   D-fructose-6-phosphate + Glyceraldehyde3-phosphate ⇌ D-Xylulose5-phosphate + D-Erythrose4-phosphate  (cytosol)
   Genes: LGPOLK_01665 or LGPOLK_12385 or LGPOLK_01670 or LGPOLK_01665
Subsystem: Carbon fixation in photosynthetic organisms

1. Acylamide aminohydrolase, EC 3.5.1.4
   H2O + Benzamide → NH3 + Benzoate  (cytosol)
   Genes: LGPOLK_07550
2. 4-Nitrophenyl phosphate phosphohydrolase, EC 3.1.3.1, 3.1.3.2, 3.1.3.41
   H2O + 4-Nitrophenyl phosphate → Phosphate + PNP  (cytosol)
   Genes: LGPOLK_06690
Subsystem: Aminobenzoate degradation

1. Biotin:CoA ligase (AMP-forming), EC 6.2.1.11, 6.3.4.10, 6.3.4.11
   ATP + BIOT → PPi + Biotinyl-5-AMP  (cytosol)
   Genes: LGPOLK_00650
2. Biotinyl-5'-AMP:apo-[carboxylase] ligase (AMP-forming), EC 6.3.4.10, 6.3.4.11, 6.3.4.15
   Biotinyl-5-AMP + Apo-[carboxylase] ⇌ AMP + H+ + Holo-[carboxylase]  (cytosol)
   Genes: LGPOLK_00650
Subsystem: Biotin metabolism

1. rxn03397_c0, EC 2.1.1.201
   S-Adenosyl-L-methionine + 2-Octaprenyl-6-methoxy-1,4-benzoquinone → S-Adenosyl-homocysteine + H+ + 2-Octaprenyl-3-methyl-6-methoxy-1,4-benzoquinone  (cytosol)
   Genes: LGPOLK_12185
2. L-Tyrosine:2-oxoglutarate aminotransferase, EC 2.6.1.1, 2.6.1.5, 2.6.1.57
   2-Oxoglutarate + L-Tyrosine ⇌ L-Glutamate + p-hydroxyphenylpyruvate  (cytosol)
   Genes: LGPOLK_01175 or LGPOLK_01660 or LGPOLK_07000 or LGPOLK_08245 or LGPOLK_08945 or LGPOLK_10470 or LGPOLK_11225 or LGPOLK_11635 or LGPOLK_12000 or LGPOLK_01175 or LGPOLK_07000 or LGPOLK_08945 or LGPOLK_07000 or LGPOLK_10845 or LGPOLK_11730
Subsystem: Ubiquinone and other terpenoid-quinone biosynthesis

1. FMNH2:NADP+ oxidoreductase, EC 1.5.1.-, 1.5.1.29, 1.5.1.38
   NADPH + FMN + 2 H+ → NADP + FMNH2  (cytosol)
   Genes: LGPOLK_08130
Subsystem: Butirosin and neomycin biosynthesis

1. Farnesyl diphosphate:Isopentenyl diphosphate farnesyl cistransferase, EC 2.5.1.-
   Isopentenyldiphosphate + Farnesyldiphosphate → PPi + H+ + trans,trans,cis-Geranylgeranyl diphosphate  (cytosol)
   Genes: LGPOLK_04225
Subsystem: rubber biosynthesis

1. Phosphoenolpyruvate:glycerone phosphotransferase, EC 2.7.1.121
   Phosphoenolpyruvate + Glycerone ⇌ Pyruvate + Glycerone-phosphate  (cytosol)
   Genes: LGPOLK_12260 and LGPOLK_12270 and LGPOLK_10575 and LGPOLK_12265 and LGPOLK_12270
Subsystem: glycerol degradation V

1. glutathione gamma-glutamylaminopeptidase, EC 2.3.2.2, 3.4.19.13
   H2O + GSH ⇌ L-Glutamate + Cys-Gly  (cytosol)
   Genes: LGPOLK_10930 or LGPOLK_11645
2. L-cysteinylglycine dipeptidase, EC 3.4.11.1, 3.4.11.2, 3.4.11.23
   H2O + Cys-Gly ⇌ Glycine + L-Cysteine  (cytosol)
   Genes: LGPOLK_01335 or LGPOLK_00975 or LGPOLK_08845 or LGPOLK_09975
Subsystem: Glutathione metabolism

1. rxn11040, EC 1.1.1.343, 1.1.1.44
   NAD + 6-Phospho-D-gluconate → NADH + CO2 + D-Ribulose5-phosphate  (cytosol)
   Genes: LGPOLK_03635
Subsystem: heterolactic fermentation

1. alanine racemase, EC 5.1.1.1
   L-Alanine ⇌ D-Alanine  (cytosol)
   Genes: LGPOLK_01835 or LGPOLK_10410
2. D-AlanineD-Alanine ligase (ADP-forming), EC 6.3.2.4
   ATP + 2 D-Alanine → ADP + Phosphate + H+ + Ala-Ala  (cytosol)
   Genes: LGPOLK_06095
Subsystem: D-Alanine metabolism

1. D-lactate dehydrogenase, EC 1.1.-.-, 1.1.2.4, 1.1.5.-
   D-Lactate + Ubiquinone-8 → Pyruvate + Ubiquinol-8  (cytosol)
   Genes: LGPOLK_10455
Subsystem: superpathway of methylglyoxal degradation

1. geranylgeranyl-diphosphate:isopentenyl-diphosphate transtransferase, EC 2.5.1.81
   Isopentenyldiphosphate + Geranylgeranyl diphosphate → PPi + H+ + pendp  (cytosol)
   Genes: LGPOLK_12175 or LGPOLK_09315
Subsystem: ophiobolin F biosynthesis

1. adenosine 3',5'-bisphosphate,sulfite:oxidized-thioredoxin oxidoreductase (3'-phosphoadenosine-5'-phosphosulfate -forming), EC 1.8.4.8
   3-phosphoadenylylsulfate + trdrd → Adenosine 3-5-bisphosphate + H+ + Sulfite + trdox  (cytosol)
   Genes: LGPOLK_11665
Subsystem: Sulfur metabolism

1. UDP-N-acetyl-D-glucosamine:undecaprenyl-phosphate N-acetyl-D-glucosamine phosphotransferase, EC 2.7.8.33
   UDP-N-acetylglucosamine + Undecaprenylphosphate ⇌ UMP + Undecaprenyl diphospho N-acetyl-glucosamine  (cytosol)
   Genes: LGPOLK_05430
Subsystem: enterobacterial common antigen biosynthesis

1. ATP:selenide, water phosphotransferase, EC 2.7.9.3
   H2O + ATP + Selenide → Phosphate + AMP + 2 H+ + Selenophosphate  (cytosol)
   Genes: LGPOLK_09750
Subsystem: Selenocompound metabolism

1. trans-2-hexenoyl-CoA  reductase (NAD+), EC 1.3.1.44
   NADH + H+ + (2E)-Hexenoyl-CoA → NAD + Hexanoyl-CoA  (cytosol)
   Genes: LGPOLK_02310 or LGPOLK_06425 or LGPOLK_08825 or LGPOLK_10280 or LGPOLK_11825
Subsystem: pyruvate fermentation to hexanol (engineered)

1. acyl-coenzyme A ligase, EC 6.2.1.3
   ATP + CoA + ocdca → PPi + AMP + H+ + strcoa  (cytosol)
   Genes: LGPOLK_11310
2. acyl-coenzyme A ligase, EC 6.2.1.3
   ATP + CoA + Myristic acid → PPi + AMP + H+ + Myristoyl-CoA  (cytosol)
   Genes: LGPOLK_11310
Subsystem: long-chain fatty acid activation

1. AMID5, EC 3.5.1.4
   H2O + Acrylamide → NH3 + Acrylate  (cytosol)
   Genes: LGPOLK_07550
Subsystem: Styrene degradation

1. acyl-[acyl-carrier-protein] synthetase  (n-C10:0), EC 6.2.1.20
   ATP + Decanoate + ACP → PPi + AMP + H+ + Decanoyl-ACP  (cytosol)
   Genes: LGPOLK_00345 or LGPOLK_11330
Subsystem: 9-decynoate biosynthesis

1. ATP:Sedoheptulose 7-phosphate 1-phosphotransferase, EC 2.7.1.11
   ATP + Sedoheptulose7-phosphate → ADP + H+ + Sedoheptulose 1,7-bisphosphate  (cytosol)
   Genes: LGPOLK_04385
Subsystem: sedoheptulose bisphosphate bypass

1. RXN-8075
   Glyceraldehyde3-phosphate → Phosphate + enolaldehyde  (cytosol)
   Genes: LGPOLK_07100
Subsystem: lactate biosynthesis (archaea)

1. thiazole synthase, EC 2.8.1.10
   1-deoxy-D-xylulose5-phosphate + Iminoglycine + C-terminal Gly-NH-CH(2)-C(O)SH residue → 2 H2O + H+ + (2R,5Z)-4-methyl-5-[2-(phosphonatooxy)ethylidene]-2,5-dihydro-1,3-thiazole-2-carboxylate + C-terminal Gly-Gly residue  (cytosol)
   Genes: LGPOLK_11370
2. ATP:[ThiS] adenylyltransferase, EC 2.7.7.73, 2.7.7.M15
   ATP + C-terminal Gly-Gly residue → PPi + Adenylated-ThiS-Proteins  (cytosol)
   Genes: LGPOLK_02995
Subsystem: thiazole biosynthesis II (aerobic bacteria)

1. molybdenum cofactor cytidylyltransferase, EC 2.7.7.76
   CTP + Mo-molybdopterin ⇌ PPi + MCD  (cytosol)
   Genes: LGPOLK_08300
Subsystem: cytidylyl molybdenum cofactor biosynthesis

1. S-methyl-5'-thioadenosine amidohydrolase, EC 3.5.4.31
   H2O + H+ + 5-Methylthioadenosine ⇌ NH3 + 5'-Deoxy-5'-methylthioinosine  (cytosol)
   Genes: LGPOLK_04145 or LGPOLK_04145
Subsystem: S-methyl-5'-thioadenosine degradation III

1. (R)-2,3-Dihydroxy-3-methylbutanoate:NADP+ oxidoreductase (isomerizing), EC 1.1.1.86
   NADP + (2R)-2,3-dihydroxy-3-methylbutanoate ⇌ NADPH + H+ + (2S)-2-hydroxy-2-methyl-3-oxobutanoate  (cytosol)
   Genes: LGPOLK_09090 or LGPOLK_09090
Subsystem: superpathway of branched chain amino acid biosynthesis

1. nitrate transport in via nitrite antiport (periplasm)
   Nitrite [cytosol] + Nitrate [extracellular] ⇌ Nitrite [extracellular] + Nitrate [cytosol]
   Genes: LGPOLK_01905
Subsystem: nitrate reduction I (denitrification)

1. thiamin phosphate synthase, EC 2.5.1.3
   2 H+ + 4-Amino-2-methyl-5-diphosphomethylpyrimidine + (2R,5Z)-4-methyl-5-[2-(phosphonatooxy)ethylidene]-2,5-dihydro-1,3-thiazole-2-carboxylate → CO2 + PPi + Thiamine phosphate  (cytosol)
   Genes: LGPOLK_03085
Subsystem: thiamine diphosphate biosynthesis I (E. coli)

1. [c0]
   H+ + Molybdopterin + Mo-molybdopterin ⇌ H2O + bis(molybdenum cofactor)  (cytosol)
   Genes: LGPOLK_08370
2. [c0], EC 2.7.7.77
   2 GTP + bis(molybdenum cofactor) ⇌ 2 PPi + bis(guanylyl molybdopterin) cofactor  (cytosol)
   Genes: LGPOLK_08370
Subsystem: bis(guanylyl molybdenum cofactor) biosynthesis

1. [c0], EC 4.1.99.19
   NADPH + S-Adenosyl-L-methionine + L-Tyrosine → NADP + L-Methionine + p-Cresol + 5'-Deoxyadenosine + Iminoglycine  (cytosol)
   Genes: LGPOLK_11365
Subsystem: thiazole biosynthesis I (facultative anaerobic bacteria)

1. MobA, EC 2.7.7.77
   GTP + Mo-molybdopterin ⇌ PPi + MGD  (cytosol)
   Genes: LGPOLK_08370
Subsystem: guanylyl molybdenum cofactor biosynthesis

1. [c0], EC 1.17.7.3
   H2O + 1-Hydroxy-2-methyl-2-butenyl 4-diphosphate + Oxidized-flavodoxins ⇌ 2 H+ + 2-C-methyl-D-erythritol2-4-cyclodiphosphate + Reduced-flavodoxins  (cytosol)
   Genes: LGPOLK_04205
Subsystem: methylerythritol phosphate pathway I

1. 4 HPA 3-hydroxylase, EC 1.14.14.9
   O2 + 4-Hydroxyphenylacetate + FADH2 → H2O + FAD + Homoprotocatechuate  (cytosol)
   Genes: LGPOLK_06585
Subsystem: 4-hydroxyphenylacetate degradation

1. RXN-3443, EC 1.2.1.3
   H2O + NAD + Glyceraldehyde3-phosphate → NADH + 2 H+ + 3-Phosphoglycerate  (cytosol)
   Genes: LGPOLK_05950
Subsystem: Entner-Doudoroff pathway III (semi-phosphorylative)

1. NADPH-thioredoxin reductase, EC 1.8.1.9
   NADP + Red-Thioredoxin ⇌ NADPH + H+ + Ox-Thioredoxin  (cytosol)
   Genes: LGPOLK_12135
Subsystem: thioredoxin pathway

1. [c0], EC 4.3.2.-
   4-(beta-D-ribofuranosyl)-N-succinylaminobenzene 5'-phosphate ⇌ Fumarate + (1S)-1-(4-aminophenyl)-1,4-anhydro-5-O-phosphonato-D-ribitol  (cytosol)
   Genes: LGPOLK_09675
2. [c0]
   (1S)-1-(4-aminophenyl)-1,4-anhydro-5-O-phosphonato-D-ribitol + [1-(2-amino-7-methyl-4-oxo-7,8-dihydro-3H-pteridin-6-yl)]ethyl diphosphate → PPi + [1-(2-amino-7-methyl-4-oxo-7,8-dihydro-3H-pteridin-6-yl)]ethyl-4-(beta-D-ribofuranosyl)aminobenzene 5'-phosphate  (cytosol)
   Genes: LGPOLK_03875
Subsystem: tetrahydromethanopterin biosynthesis

1. maltodextrin phosphorylase, EC 2.4.1.1
   Phosphate + Maltotetraose ⇌ Glucose-1-phosphate + Amylotriose  (cytosol)
   Genes: LGPOLK_03720
Subsystem: glycogen degradation I

1. cysteine:[ThiI sulfur-carrier protein]-L-cysteine sulfurtransferase desulfurase
   L-Cysteine + Sulfur-Carrier-Proteins-ThiI → L-Alanine + C15812  (cytosol)
   Genes: (LGPOLK_01735 or LGPOLK_09670 or LGPOLK_09740) and LGPOLK_01735
Subsystem: thiazole component of thiamine diphosphate biosynthesis I

1. [c0], EC 2.1.2.11
   H2O + 3-Methyl-2-oxobutanoate + 5,10-Methylenetetrahydromethanopterin ⇌ 2-Dehydropantoate + H4MPT  (cytosol)
   Genes: LGPOLK_09615
Subsystem: phosphopantothenate biosynthesis III (archaebacteria)

1. L-2-amino-3-oxobutanoate decarboxylation (spontaneous)
   H+ + L-2-Amino-acetoacetate → CO2 + Aminoacetone  (cytosol)
Subsystem: aminopropanol phosphate biosynthesis II

1. RXN-8243
   H2O2 + 2-Oxo-6-aminocaproate → H2O + CO2 + 5-Aminopentanoate  (cytosol)
Subsystem: L-lysine degradation VII

1. sulfomethyl thiazolidine synthase
   Sulfoacetaldehyde + L-Cysteine → 2-(sulfomethyl)thiazolidine-4-carboxylic acid + H2O  (cytosol)
2. coenzyme M synthase
   sulfoethylcysteine + H2O → NH3 + Pyruvate + CoM  (cytosol)
Subsystem: coenzyme M biosynthesis I

1. L-Lysine:2-oxoglutarate 6-aminotransferase, EC 2.6.1.36
   2-Oxoglutarate + L-Lysine → L-Glutamate + 2-Aminoadipate 6-semialdehyde  (cytosol)
Subsystem: L-lysine degradation VI

1. rxn44994_c0, EC 2.7.8.39
   Inositol 3-phosphate + 5'-O-[({[(2S)-2,3-bis{[(3R,7R,11R)-3,7,11,15-tetramethylhexadecyl]oxy}propoxy]phosphinato}oxy)phosphinato]cytidine → CMP + H+ + (2S)-2,3-bis{[(3R,7R,11R)-3,7,11,15-tetramethylhexadecyl]oxy}propyl (1S,2R,3S,4S,5R,6R)-2,3,4,6-tetrahydroxy-5-(phosphonatooxy)cyclohexyl phosphate  (cytosol)
2. rxn47256_c0
   H2O + (2S)-2,3-bis{[(3R,7R,11R)-3,7,11,15-tetramethylhexadecyl]oxy}propyl (1S,2R,3S,4S,5R,6R)-2,3,4,6-tetrahydroxy-5-(phosphonatooxy)cyclohexyl phosphate → Phosphate + 2,3-O-diphytanyl-sn-glycero-1-phospho-myo-inositol  (cytosol)
Subsystem: archaetidylinositol biosynthesis